One subsystem of ModelinRefCondition_fadh2_c (bgoli/cbmpy-dev), a genome-scale metabolic model of an organism or community that the file does not name: 10 reactions.
The model file names no subsystems; reactions are grouped by the subsystem or pathway that their identifiers have in BiGG, VMH, KEGG or MetaCyc, so a group may be only a fragment of its pathway.

1. UDP-6-sulfo-6-deoxyglucose sulfohydrolase, EC 3.13.1.1
   H+ + UDPglucose + Sulfite => H2O + UDP-6-sulfoquinovose  (cytosol)

2. sulfoquinovosyltransferase  (n-C18_2)
   H2O + 1,2-Diacyl-sn-glycerol (dioctadec-9-12-dienoyl, n-C18_2) + UDP-6-sulfoquinovose => H+ + UDP + Sulfoquinovosyldiacylglycerol (n-C18_2)  (cytosol)

3. sulfoquinovosyltransferase  (n-C18_0)
   H2O + 1,2-Diacyl-sn-glycerol (dioctadecanoyl, n-C18_0) + UDP-6-sulfoquinovose => H+ + UDP + Sulfoquinovosyldiacylglycerol (n-C18_0)  (cytosol)

4. sulfoquinovosyltransferase  (n-C18_1)
   H2O + 1,2-Diacyl-sn-glycerol (dioctadec-9-enoyl, n-C18_1) + UDP-6-sulfoquinovose => H+ + UDP + Sulfoquinovosyldiacylglycerol (n-C18_1)  (cytosol)

5. sulfoquinovosyltransferase  (n-C18_4)
   H2O + 1,2-Diacyl-sn-glycerol (dioctadec-6-9-12-15-tetraenoyl, n-C18_4) + UDP-6-sulfoquinovose => H+ + UDP + Sulfoquinovosyldiacylglycerol (n-C18_4)  (cytosol)

6. sulfoquinovosyltransferase  (n-C18_3)
   H2O + 1,2-Diacyl-sn-glycerol (dioctadec-9-12-15-trienoyl, n-C18_3) + UDP-6-sulfoquinovose => H+ + UDP + Sulfoquinovosyldiacylglycerol (n-C18_3)  (cytosol)

7. sulfoquinovosyltransferase  (n-C16_1)
   H2O + 1,2-Diacyl-sn-glycerol (dihexadec-9-enoyl, n-C16_1) + UDP-6-sulfoquinovose => H+ + UDP + Sulfoquinovosyldiacylglycerol (n-C16_1)  (cytosol)

8. sulfoquinovosyltransferase  (n-C16_0)
   H2O + 1,2-Diacyl-sn-glycerol (dihexadecanoyl, n-C16_0) + UDP-6-sulfoquinovose => H+ + UDP + Sulfoquinovosyldiacylglycerol (n-C16_0)  (cytosol)

9. sulfoquinovosyltransferase  (n-C18_1)
   H2O + 1,2-Diacyl-sn-glycerol (dioctadec-11-enoyl, n-C18_1) + UDP-6-sulfoquinovose => H+ + UDP + Sulfoquinovosyldiacylglycerol (n-C18_1)  (cytosol)

10. sulfoquinovosyltransferase  (n-C18_3)
   H2O + 1,2-Diacyl-sn-glycerol (dioctadec-6-9-12-trienoyl, n-C18_3) + UDP-6-sulfoquinovose => H+ + UDP + Sulfoquinovosyldiacylglycerol (n-C18_3)  (cytosol)

Subsystem: Sulfolipid Biosynthesis